Purine metabolism in Saccharomyces cerevisiae S288C
Subsystem of tarmodssss (hongzhonglu/AlphaGEM), a genome-scale metabolic model of Saccharomyces cerevisiae S288C. It holds 79 reactions and 41 genes.

- adenine + H+ + H2O → ammonium + hypoxanthine in the cytosol. adenine deaminase (EC 3.5.4.2), encoded by Q9P6I7.
- inosine + phosphate ⇌ alpha-D-ribose 1-phosphate(2-) + hypoxanthine in the cytosol. inosine phosphorylase (EC 2.4.2.1), encoded by Q9UTG1. PMID 23670538.
- guanosine + phosphate ⇌ alpha-D-ribose 1-phosphate(2-) + guanine in the cytosol. guanosine phosphorylase (EC 2.4.2.1), encoded by Q9UTG1. PMID 23670538.
- guanine + H+ + H2O → 9H-xanthine + ammonium in the cytosol. guanine deaminase (EC 3.5.4.3), encoded by O14057. PMID 15565584.
- 9H-xanthine + PRPP → diphosphate + xanthosine-5-phosphate in the cytosol. xanthine phosphoribosyltransferase (EC 2.4.2.-), encoded by O13917.
- ATP + H2O + L-glutamine + xanthosine-5-phosphate → AMP + diphosphate + GMP + 2 H+ + L-glutamate in the cytosol. GMP synthase (EC 6.3.5.2), encoded by Q9P772.
- ATP + GMP → ADP + GDP in the cytosol. guanylate kinase (EC 2.7.4.8), encoded by Q9P6I5.
- dATP + GMP ⇌ dADP + GDP in the cytosol. guanylate kinase (GMP:dATP) (EC 2.7.4.8), encoded by Q9P6I5.
- ATP + dADP → ADP + dATP in the cytosol. nucleoside diphosphate kinase (EC 2.7.4.6), encoded by P49740.
- dATP + H+ + H2O → ammonium + dITP in the cytosol. dATP deamination, no gene assigned.
- ATP + dIDP ⇌ ADP + dITP in the cytosol. nucleoside diphosphate kinase (EC 2.7.4.6), encoded by P49740.
- dATP + H2O → dAMP + diphosphate + H+ in the cytosol. Inosine triphosphate pyrophosphatase (ITPase) (Inosine triphosphatase) (EC 3.6.1.9) (Hydroxylaminopurine sensitivity protein 1) (Non-canonical purine NTP pyrophosphatase) (Non-standard purine NTP pyrophosphatase) (Nucleoside-triphosphate diphosphatase) (Nucleoside-triphosphate pyrophosphatase) (NTPase), encoded by Q9UU89. added after new annotation (PR #142)
- dAMP + H2O → 2'-deoxyadenosine + phosphate in the cytosol. 5'-nucleotidase (dAMP), encoded by P87242.
- 2'-deoxyadenosine + H+ + H2O → 2'-deoxyinosine + ammonium in the cytosol. deoxyadenosine deaminase (EC 3.5.4.2), encoded by Q9P6I7.
- ATP + dAMP ⇌ ADP + dADP in the cytosol. deoxyadenylate kinase, encoded by Q9UU88.
- dADP + H+ + H2O → ammonium + dIDP in the cytosol. dADP deamination, no gene assigned.
- dATP + H2O → dADP + H+ + phosphate in the cytosol. Endopolyphosphatase (EC 3.6.1.10) (Deoxyadenosine triphosphate phosphohydrolase) (dATP phosphohydrolase) (EC 3.6.1.-) (Exopolyphosphatase) (EC 3.6.1.11) (Phosphate metabolism protein 5), encoded by Q9C1W8. added after new annotation (PR #142)
- GMP + H2O → guanosine + phosphate in the cytosol. 5'-nucleotidase (GMP), encoded by Q09893. PMID 23670538.
- ATP + guanosine → ADP + GMP + H+ in the cytosol. guanosine kinase, no gene assigned.
- H2O + xanthosine-5-phosphate → phosphate + xanthosine in the cytosol. 5'-nucleotidase (XMP), no gene assigned.
- adenine + PRPP → AMP + diphosphate in the cytosol. adenine phosphoribosyltransferase (EC 2.4.2.7), encoded by O42842. PMID 9864350.
- AMP + H+ + H2O → ammonium + IMP in the cytosol. adenosine monophosphate deaminase (EC 3.5.4.6), encoded by P50998.
- H2O + IMP → inosine + phosphate in the cytosol. 5'-nucleotidase (IMP) (EC 3.1.3.99), encoded by O14349. PMID 12735798.
- ATP + inosine → ADP + H+ + IMP in the cytosol. insosine kinase, no gene assigned.
- GTP + IMP + L-aspartate → adenylo-succinate + GDP + 2 H+ + phosphate in the cytosol. adenylosuccinate synthase (EC 6.3.4.4), encoded by Q02787.
- adenylo-succinate ⇌ AMP + fumarate in the cytosol. adenylosuccinate lyase (EC 4.3.2.2), encoded by O60105.
- H2O + IMP + NAD → H+ + NADH + xanthosine-5-phosphate in the cytosol. IMP dehydrogenase (EC 1.1.1.205), encoded by O14344. PMID 11003640.
- phosphoribosyl-formamido-carboxamide ⇌ H2O + IMP in the cytosol. inosine monophosphate cyclohydrolase (EC 2.1.2.3, 3.5.4.10), encoded by O74928.
- ATP → 3',5'-cyclic AMP + diphosphate in the cytosol. adenylate cyclase (EC 4.6.1.1), encoded by P14605.
- 3',5'-cyclic AMP + H2O → AMP + H+ in the cytosol. 3',5'-cyclic-nucleotide phosphodiesterase (EC 3.1.4.17, 3.1.4.53), encoded by P36599.
- AMP + ATP → 2 ADP in the cytosol. adenylate kinase (EC 2.7.4.3), encoded by Q9UU88 or P33075.
- allantoate + H2O ⇌ urea + ureidoglycolic acid in the cytosol. allantoate amidinohydrolase (EC 3.5.3.4), encoded by Q09913. PMID 4604238. KEGG ID curated (PR #220)
- 2 H+ + H2O + ureidoglycolic acid → 2 ammonium + CO2 + glyoxylate in the cytosol. ureidoglycolate hydrolase (EC 4.3.2.3), encoded by O13843. PMID 1776360.
- H2O + P(1),P(4)-bis(5'-adenosyl) tetraphosphate ⇌ 2 ADP + 2 H+ in the cytosol. Ap4A hydrolase (EC 3.6.1.29), encoded by P49776.
- ADP + H2O → AMP + H+ + phosphate in the cytosol. nucleoside diphosphatase (EC 3.6.1.5), encoded by Q9USP2. PMID 10409709.
- GDP + H2O → GMP + H+ + phosphate in the cytosol. nucleoside diphosphatase (EC 3.6.1.5), encoded by Q9USP2. PMID 10409709.
- ATP + GDP → ADP + GTP in the cytosol. nucleoside diphosphate kinase (EC 2.7.4.6), encoded by P49740.
- GTP + H2O → GDP + H+ + phosphate in the cytosol. nucleoside triphosphatase (EC 3.6.1.5), encoded by Q10251 or Q09748 or Q9USP2. PMID 10409709.
- GDP + H2O → GMP + H+ + phosphate in the Golgi apparatus. nucleoside-diphosphatase (GDP), Golgi (EC 3.6.1.42), encoded by Q9UT35.
- H2O + L-glutamine + PRPP → 5-phosphoribosylamine + diphosphate + L-glutamate in the cytosol. phosphoribosylpyrophosphate amidotransferase (EC 2.4.2.14), encoded by P41390.
- 5-phosphoribosylamine + ATP + L-glycine → 5-phospho-ribosyl-glycineamide + ADP + H+ + phosphate in the cytosol. phosphoribosylglycinamidine synthetase (EC 6.3.3.1, 6.3.4.13), encoded by P20772.
- 10-formyl-THF + 5-phospho-ribosyl-glycineamide → 5'-phosphoribosyl-N-formylglycineamide + H+ + THF in the cytosol. glycinamide ribotide transformylase (EC 2.1.2.2), encoded by Q9UUK7.
- 5'-phosphoribosyl-N-formylglycineamide + ATP + H2O + L-glutamine → 5'-phosphoribosyl-N-formylglycineamidine + ADP + H+ + L-glutamate + phosphate in the cytosol. 5'-phosphoribosylformyl glycinamidine synthetase (EC 6.3.5.3), encoded by O14228.
- 5'-phosphoribosyl-N-formylglycineamidine + ATP → 5'-phosphoribosyl-5-aminoimidazole + ADP + H+ + phosphate in the cytosol. phopshoribosylaminoimidazole synthetase (EC 6.3.3.1, 6.3.4.13), encoded by P20772. MetaNetX ID curated (PR #220) | alternative MetaNetX ID MNXR108734 (PR #220) | model.S(601,678) curated (PR #222)
- 5'-phosphoribosyl-5-aminoimidazole + CO2 → H+ + phosphoribosyl-carboxy-aminoimidazole in the cytosol. phosphoribosylaminoimidazole-carboxylase (EC 4.1.1.21), encoded by P15567. alternative MetaNetX ID MNXR136160 (PR #220) | KEGG ID curated (PR #220) | alternative KEGG ID "R07404, R7405" (PR #220) | model.S(288,700) curated (PR #222) | model.S(324,700) curated (PR #222) | model.S(610,700) curated (PR #222) | model.S(1035,700) curated (PR #222)
- ATP + L-aspartate + phosphoribosyl-carboxy-aminoimidazole → 5'-phosphoribosyl-4-(N-succinocarboxamide)-5-aminoimidazole + ADP + 2 H+ + phosphate in the cytosol. phosphoribosyl amino imidazolesuccinocarbozamide synthetase (EC 6.3.2.6), encoded by Q9UUB4. model.S(601,697) curated (PR #222)
- 5'-phosphoribosyl-4-(N-succinocarboxamide)-5-aminoimidazole → AICAR + fumarate in the cytosol. adenylosuccinate lyase (AICAR) (EC 4.3.2.2), encoded by O60105.
- 10-formyl-THF + AICAR ⇌ phosphoribosyl-formamido-carboxamide + THF in the cytosol. phosphoribosylaminoimidazolecarboxamide formyltransferase (EC 2.1.2.3, 3.5.4.10), encoded by O74928.
- guanosine + phosphate ⇌ alpha-D-ribose 1-phosphate(2-) + guanine in the mitochondrion. guanosine phosphorylase (EC 2.4.2.1), encoded by Q9UTG1. PMID 23670538.
- ATP + H+ + TRX1 → dATP + H2O + TRX1 disulphide in the cytosol. ribonucleoside-triphosphate reductase (ATP), encoded by O14463. alternative MetaNetX ID MNXR137376 (PR #220) | model.S(601,741) curated (PR #222)
- GTP + H+ + TRX1 → dGTP + H2O + TRX1 disulphide in the cytosol. ribonucleoside-triphosphate reductase (GTP), encoded by O14463. alternative MetaNetX ID MNXR137377 (PR #220) | model.S(601,743) curated (PR #222)
- dGTP + H2O → dGDP + H+ + phosphate in the cytosol. nucleoside-triphosphatase (dGTP), no gene assigned.
- ATP + dGMP ⇌ ADP + dGDP in the cytosol. deoxyguanylate kinase (dGMP:ATP) (EC 2.7.4.8), encoded by Q9P6I5.
- ATP + dGDP → ADP + dGTP in the cytosol. nucleoside diphosphate kinase (EC 2.7.4.6), encoded by P49740.
- dGTP + H2O → dGMP + diphosphate + H+ in the cytosol. 2'-Deoxyguanosine 5'-triphosphate diphosphohydrolase (EC 3.6.1.9), encoded by Q9UU89. added after new annotation (PR #142)
- dGMP + H2O → 2'-deoxyguanosine + phosphate in the cytosol. 5'-nucleotidase (dGMP), encoded by P87242.
- dGDP + H2O → dGMP + H+ + phosphate in the cytosol. nucleoside-diphosphatase (dGDP), no gene assigned.
- ADP + H+ + TRX1 → dADP + H2O + TRX1 disulphide in the cytosol. ribonucleotide reductase (EC 1.17.4.1), encoded by P36602 or P36603. alternative MetaNetX ID MNXR137337 (PR #220) | model.S(601,745) curated (PR #222)
- ADP + H+ + TRX1 → dADP + H2O + TRX1 disulphide in the nucleus. ribonucleotide reductase (EC 1.17.4.1), encoded by P36602 or P36603. alternative MetaNetX ID MNXR137337 (PR #220) | model.S(607,746) curated (PR #222)
- GDP + H+ + TRX1 → dGDP + H2O + TRX1 disulphide in the cytosol. ribonucleotide reductase (EC 1.17.4.1), encoded by P36602 or P36603. alternative MetaNetX ID MNXR137338 (PR #220) | model.S(601,749) curated (PR #222)
- GDP + H+ + TRX1 → dGDP + H2O + TRX1 disulphide in the nucleus. ribonucleotide reductase (EC 1.17.4.1), encoded by P36602 or P36603. alternative MetaNetX ID MNXR137338 (PR #220) | model.S(607,750) curated (PR #222)
- AMP + H2O → adenosine + phosphate in the cytosol. 5'-nucleotidase (AMP), no gene assigned.
- adenosine + H+ + H2O → ammonium + inosine in the cytosol. adenosine deaminase (EC 3.5.4.2), encoded by Q9P6I7.
- adenosine + ATP → ADP + AMP + H+ in the cytosol. adenosine kinase (EC 2.7.1.20), encoded by P78825.
- ATP + H+ + H2O → ammonium + ITP in the cytosol. ATP deamination, no gene assigned.
- H2O + ITP → H+ + IDP + phosphate in the cytosol. nucleoside triphosphatase (EC 3.6.1.5), encoded by Q9USP2.
- H2O + IDP → H+ + IMP + phosphate in the cytosol. nucleoside diphosphatase (EC 3.6.1.5), encoded by Q9USP2.
- ATP + IDP → ADP + ITP in the cytosol. nucleoside diphosphate kinase (EC 2.7.4.6), encoded by P49740.
- ADP + H+ + H2O → ammonium + IDP in the cytosol. ADP deamination, no gene assigned.
- H2O + ADP-ribose ⇌ AMP + 2 H+ + D-ribofuranose 5-phosphate in the cytosol. ADP-ribose pyrophosphatase (EC 3.6.1.13) (ADP-ribose diphosphatase) (ADP-ribose phosphohydrolase) (Adenosine diphosphoribose pyrophosphatase) (ADPR-PPase), encoded by Q9P791. added after new annotation (PR #142)
- H2O + ribonucleoside 5'-triphosphate → diphosphate + H+ + ribonucleoside 5'-phosphate in the cytosol. nucleoside-triphosphate diphosphohydrolase (EC 3.6.1.9), encoded by Q9UU89. added after new annotation (PR #142)
- dTTP + H2O → diphosphate + dTMP + H+ in the cytosol. dTTP diphosphohydrolase (EC 3.6.1.9), encoded by Q9UU89. added after new annotation (PR #142)
- H2O + 2'-deoxyribonucleoside 5'-triphosphate ⇌ diphosphate + H+ + 2'-deoxyribonucleoside 5'-phosphate in the cytosol. Inosine triphosphate pyrophosphatase (ITPase) (Inosine triphosphatase) (EC 3.6.1.9) (Hydroxylaminopurine sensitivity protein 1) (Non-canonical purine NTP pyrophosphatase) (Non-standard purine NTP pyrophosphatase) (Nucleoside-triphosphate diphosphatase) (Nucleoside-triphosphate pyrophosphatase) (NTPase), encoded by Q9UU89. added after new annotation (PR #142)
- H2O + polyphosphate ⇌ H+ + 2 phosphate in the cytosol. Polyphosphate phosphohydrolase (EC 3.6.1.10, 3.6.1.-, 3.6.1.11), encoded by O14094 or Q9C1W8. added after new annotation (PR #142)
- H2O + guanosine 2'-monophosphate → guanosine + phosphate in the cytosol. alkaline phosphatase (EC 3.1.3.-), no gene assigned. added after the Biolog update (PR #149); metacyc:RXN-14512;guanosine 2'-monophosphate_P Source
- H2O + 3'-GMP → guanosine + phosphate in the cytosol. Guanosine 3'-phosphate phosphohydrolase (EC 3.1.3.6), no gene assigned. added after the Biolog update (PR #149); rhea:27862;3'-GMP_P Source
- H2O + 3'-AMP → adenosine + phosphate in the cytosol. adenosine 3'-phosphate phosphohydrolase (EC 3.1.3.6), no gene assigned. added after the Biolog update (PR #149); rhea:27898;3'-AMP_P Source
- H2O + triphosphate → diphosphate + phosphate in the cytosol. Triphosphate phosphohydrolase (EC 3.6.1.25), encoded by O14094 or Q9C1W8. added after the Biolog update (PR #149); rhea:14157;triphosphate_P Source
- adenosine 2'-phosphate + H2O → adenosine + phosphate in the cytosol. alkaline phosphatase (EC 3.1.3.-), no gene assigned. added after the Biolog update (PR #149); rhea:37343;adenosine 2'-phosphate_P Source